Vitamin B6 metabolism in Serratia marcescens LCT SM213
Subsystem of AGORA2 Serratia marcescens LCT SM213, a genome-scale metabolic model of Serratia marcescens LCT SM213, version 2.01. It holds 13 reactions and 11 genes.

- D-Erythrose 4-phosphate + H2O + NAD+ ⇌ 4-Phospho-D-erythronate + 2 H+ + NADH in the cytosol. Erythrose 4-phosphate dehydrogenase (EC 1.2.1.72), encoded by (UUS_RS0104820 or UUS_RS0102765) or UUS_RS0120730. MetaNetX MNXR1822.
- 4-Phospho-D-erythronate + NAD+ ⇌ H+ + NADH + 2-Oxo-3-hydroxy-4-phosphobutanoate in the cytosol. Erythronate 4-phosphate (4per) dehydrogenase (EC 1.1.1.290), encoded by UUS_RS0101275. MetaNetX MNXR4160.
- L-glutamate + 2-Oxo-3-hydroxy-4-phosphobutanoate ⇌ 2-Oxoglutarate + O-Phospho-4-hydroxy-L-threonine in the cytosol. O-Phospho-4-hydroxy-L-threonine:2-oxoglutarate aminotransferase (EC 2.6.1.52), encoded by UUS_RS0109870. MetaNetX MNXR32039.
- H2O + O-Phospho-4-hydroxy-L-threonine → 4-Hydroxy-L-threonine + phosphate in the cytosol. 4-Hydroxy-L-threonine synthase (EC 4.2.3.1), encoded by UUS_RS0114970. MetaNetX MNXR239.
- NAD+ + O-Phospho-4-hydroxy-L-threonine ⇌ 2-Amino-3-oxo-4-phosphonooxybutyrate + H+ + NADH in the cytosol. NAD-dependent threonine 4-phosphate dehydrogenase (EC 1.1.1.262), encoded by UUS_RS0114800. MetaNetX MNXR85368.
- 3-Amino-2-oxopropyl phosphate + 1-deoxy-D-xylulose 5-phosphate → 2 H2O + H+ + Pyridoxine 5-phosphate + phosphate in the cytosol. pyridoxine 5-phosphate synthase (EC 2.6.99.2), encoded by UUS_RS0119245. MetaNetX MNXR8716.
- O2 + Pyridoxine 5-phosphate → Hydrogen peroxide + Pyridoxal 5-phosphate in the cytosol. Pyridoxine 5-Phosphate Oxidase (EC 1.4.3.5), encoded by UUS_RS0107365. MetaNetX MNXR4138.
- NAD+ + Pyridoxine 5-phosphate → H+ + NADH + Pyridoxal 5-phosphate in the cytosol. pyridoxine 5-phosphate oxidase (anaerboic (EC 1.4.3.5), no gene assigned.
- Glyceraldehyde 3-phosphate + L-glutamine + D-ribulose 5-phosphate(2-) → L-glutamate + 3 H2O + H+ + phosphate + Pyridoxal 5-phosphate in the cytosol. Pyridoxine biosynthesis glutamine amidotransferase (EC 2.4.2.-), no gene assigned. MetaNetX MNXR79873.
- ATP + Pyridoxamine → ADP + H+ + Pyridoxamine 5-phosphate in the cytosol. Pyridoxamine Kinase (EC 2.7.1.35), encoded by UUS_RS0107345 or UUS_RS0105695. Rhea 25107; KEGG R02493; MetaNetX MNXR103357.
- H2O + O2 + Pyridoxamine 5-phosphate → Hydrogen peroxide + Ammonium + Pyridoxal 5-phosphate in the cytosol. Pyridoxamine 5-Phosphate Oxidase (EC 1.4.3.5), encoded by UUS_RS0107365. MetaNetX MNXR84084.
- ATP + Pyridoxal → ADP + H+ + Pyridoxal 5-phosphate in the cytosol. Pyridoxal Kinase (EC 2.7.1.35), encoded by UUS_RS0105695 or UUS_RS0107345. Rhea 10227; KEGG R00174; MetaNetX MNXR103361.
- ATP + Pyridoxine → ADP + H+ + Pyridoxine 5-phosphate in the cytosol. Pyridoxine Kinase (EC 2.7.1.35), encoded by UUS_RS0105695 or UUS_RS0107345. Rhea 25111; KEGG R01909; MetaNetX MNXR103362.

Genes: UUS_RS0114970, UUS_RS0104820, UUS_RS0102765, UUS_RS0120730, UUS_RS0109870, UUS_RS0107365, UUS_RS0119245, UUS_RS0101275, UUS_RS0114800, UUS_RS0107345, UUS_RS0105695